Generic genome-scale metabolic model of Homo sapiens (QuantitativeBiology/ai-hackathon-humangem): Transport reactions (part 8 of 23)
Organism: Homo sapiens
4018 reactions and 538 genes.

1015. transport of linolenate (cytosol to extracellular) (MAR00348)
   linolenate [extracellular] => linolenate [cytosol]
   Genes: SLC27A6 or FABP3 or SLC27A1 or CD36 or SLC27A3 or FABP2 or FABP1 or FABP7 or FABP5 or SLC27A4 or FABP6 or FABP4 or FABP12 or FABP9
   Evidence: PMID 12883891, 12856180, 11023036, 1554704, 18021224, 4553030, 793184, 8725559, 8781017, 12739169

1016. Utilized Transport (MAR02477)
   dihomo-gamma-linolenate [endoplasmic reticulum] + L-carnitine [cytosol] => dihomo-gamma-linolenate [cytosol] + L-carnitine [endoplasmic reticulum]
   Evidence: PMID 17466261

1017. transport of dihomo-gamma-linolenate (cytosol to extracellular) (MAR00407)
   ATP [cytosol] + dihomo-gamma-linolenate [cytosol] + H2O [cytosol] => ADP [cytosol] + dihomo-gamma-linolenate [extracellular] + H+ [cytosol] + Pi [cytosol]
   Genes: ABCA1
   Evidence: PMID 16858612, 24653705, 9831619, 5555776, 23104810

1018. transport of dihomo-gamma-linolenate (cytosol to extracellular) (MAR00404)
   dihomo-gamma-linolenate [extracellular] => dihomo-gamma-linolenate [cytosol]
   Genes: SLC27A6 or FABP3 or SLC27A1 or CD36 or SLC27A3 or FABP2 or FABP1 or FABP7 or FABP5 or SLC27A4 or FABP6 or FABP4 or FABP12 or FABP9
   Evidence: PMID 12856180, 12883891, 11023036, 1554704, 18021224, 4553030, 793184, 8725559, 8781017, 12739169

1019. transport of L-carnitine (cytosol to mitochondria) (MAR02590)
   L-carnitine [cytosol] => L-carnitine [mitochondria]
   Genes: SLC25A20
   Evidence: PMID 10460205, 1296165, 16288981, 17466261, 2199597, 6219439, 6361812, 8353366

1020. Transport of Hexadecenoate (N-C16:1) via Carnitine Antiport (MAR11303), EC 2.7.8.27
   L-carnitine [extracellular] + palmitolate [cytosol] <=> L-carnitine [cytosol] + palmitolate [extracellular]
   Evidence: PMID 22041191

1021. transport of palmitolate (cytosol to extracellular) (MAR00225)
   palmitolate [extracellular] => palmitolate [cytosol]
   Genes: SLC27A6 or FABP3 or SLC27A1 or CD36 or SLC27A3 or FABP2 or FABP1 or FABP7 or FABP5 or SLC27A4 or FABP6 or FABP4 or FABP12 or FABP9
   Evidence: PMID 12856180, 12883891, 11023036, 1554704, 18021224, 4553030, 793184, 8725559, 8781017, 12739169

1022. transport of palmitolate (cytosol to extracellular) (MAR00231)
   ATP [cytosol] + H2O [cytosol] + palmitolate [cytosol] => ADP [cytosol] + H+ [cytosol] + palmitolate [extracellular] + Pi [cytosol]
   Evidence: PMID 16858612

1023. Transport of Octadecenoyl Coeznyme A into the Enterocytes (MAR07155)
   2 oleate [cytosol] <=> 2 oleate [endoplasmic reticulum]
   Genes: FABP1
   Evidence: PMID 9555061, 18511927, 9054409, 9082452, 19019918
   Note: https://doi.org/doi:10.7282/T3VX0GPX

1024. Palmitate Er Export (MAR01435)
   palmitate [endoplasmic reticulum] => palmitate [cytosol]

1025. transport of palmitate (cytosol to extracellular) (MAR00224)
   ATP [cytosol] + H2O [cytosol] + palmitate [cytosol] => ADP [cytosol] + H+ [cytosol] + palmitate [extracellular] + Pi [cytosol]
   Genes: ABCA1
   Evidence: PMID 16858612

1026. transport of palmitate (cytosol to extracellular) (MAR00216)
   palmitate [extracellular] => palmitate [cytosol]
   Genes: SLC27A6 or FABP3 or SLC27A1 or CD36 or SLC27A3 or FABP2 or FABP1 or FABP7 or FABP5 or SLC27A4 or FABP6 or FABP4 or FABP12 or FABP9
   Evidence: PMID 12883891, 12856180, 11023036, 1554704, 18021224, 4553030, 793184, 8725559, 8781017, 12739169

1027. ATP-Binding Cassette (ABC) Tcdb:3.A.1.203.3 (MAR02425)
   ATP [cytosol] + H2O [cytosol] + palmitate [cytosol] => ADP [cytosol] + H+ [cytosol] + palmitate [peroxisome] + Pi [cytosol]
   Genes: ABCD1
   Evidence: PMID 18619829

1028. transport of palmitate (cytosol to peroxisome) (MAR09678)
   palmitate [peroxisome] => palmitate [cytosol]

1029. Transport of Hexadecanoate (MAR07157)
   ATP [cytosol] + CoA [cytosol] + palmitate [extracellular] => AMP [cytosol] + palmitoyl-CoA [cytosol] + PPi [cytosol]
   Genes: SLC27A4
   Evidence: PMID 10518211, 20086080, 12856180, 26635907

1030. Fatty Acid Intracellular Transport (MAR01633)
   palmitoyl-CoA [cytosol] <=> palmitoyl-CoA [peroxisome]

1031. transport of palmitoyl-CoA (cytosol to peroxisome) (MAR03011)
   ATP [cytosol] + H2O [cytosol] + palmitoyl-CoA [cytosol] => ADP [cytosol] + H+ [cytosol] + palmitoyl-CoA [peroxisome] + Pi [cytosol]
   Genes: IDH3G or PDZD4 or ABCD1 or SRPK3 or BCAP31
   Evidence: PMID 18619829

1032. transport of palmitoyl-CoA (MAR07190)
   2 palmitoyl-CoA [cytosol] <=> 2 palmitoyl-CoA [endoplasmic reticulum]
   Genes: FABP1
   Evidence: PMID 9555061, 18511927, 9054409, 9082452, 19019918
   Note: https://doi.org/doi:10.7282/T3VX0GPX

1033. transport of palmitate (cytosol to extracellular) (MAR08939), EC 6.2.1.-
   Na+ [extracellular] + palmitate [extracellular] => Na+ [cytosol] + palmitate [cytosol]
   Genes: SLC27A6 or SLC27A1 or SLC27A3 or SLC27A4

1034. Carnitine Transport by Atb0 (MAR09875)
   chloride [extracellular] + L-carnitine [extracellular] + 2 Na+ [extracellular] => chloride [cytosol] + L-carnitine [cytosol] + 2 Na+ [cytosol]
   Genes: SLC6A14

1035. transport of arachidonate (cytosol to extracellular) (MAR00411)
   arachidonate [cytosol] + ATP [cytosol] + H2O [cytosol] => ADP [cytosol] + arachidonate [extracellular] + H+ [cytosol] + Pi [cytosol]
   Genes: ABCA1
   Evidence: PMID 16858612

1036. transport of arachidonate (cytosol to extracellular) (MAR00408)
   arachidonate [extracellular] => arachidonate [cytosol]
   Genes: SLC27A6 or FABP3 or SLC27A1 or CD36 or SLC27A3 or FABP2 or FABP1 or FABP7 or FABP5 or SLC27A4 or FABP6 or FABP4 or FABP12 or FABP9
   Evidence: PMID 12883891, 12856180, 11023036, 1554704, 18021224, 4553030, 793184, 8725559, 8781017, 12739169

1037. transport of arachidonate (cytosol to nucleus) (MAR00984)
   arachidonate [cytosol] <=> arachidonate [nucleus]

1038. ATP-Binding Cassette (ABC) Tcdb:3.A.1.203.3 (MAR02424)
   arachidonate [cytosol] + ATP [cytosol] + H2O [cytosol] => ADP [cytosol] + arachidonate [peroxisome] + H+ [cytosol] + Pi [cytosol]
   Genes: ABCD1
   Evidence: PMID 18619829

1039. transport of arachidonate (cytosol to extracellular) (MAR06124)
   arachidonate [extracellular] + HCO3- [cytosol] + S-glutathionyl-2-4-dinitrobenzene [cytosol] <=> arachidonate [cytosol] + HCO3- [extracellular] + S-glutathionyl-2-4-dinitrobenzene [extracellular]
   Genes: SLCO1B1
   Evidence: PMID 14579113, 11076396

1040. transport of arachidonate (cytosol to extracellular) (MAR06125)
   arachidonate [extracellular] + HCO3- [cytosol] + S-glutathionyl-ethacrynic acid [cytosol] <=> arachidonate [cytosol] + HCO3- [extracellular] + S-glutathionyl-ethacrynic acid [extracellular]
   Genes: SLCO1B1
   Evidence: PMID 14579113, 11076396

1041. transport of arachidonate and GSH (cytosol to extracellular) (MAR06218)
   arachidonate [extracellular] + GSH [cytosol] + HCO3- [cytosol] <=> arachidonate [cytosol] + GSH [extracellular] + HCO3- [extracellular]
   Evidence: PMID 11076394, 11076396, 14579113

1042. transport of GSH and noradrenaline (cytosol to extracellular) (MAR06214)
   GSH [cytosol] + HCO3- [cytosol] + noradrenaline [extracellular] <=> GSH [extracellular] + HCO3- [extracellular] + noradrenaline [cytosol]
   Genes: SLCO1A2 and SLCO1B3
   Evidence: PMID 14579113

1043. transport of GSH and serotonin (cytosol to extracellular) (MAR06215)
   GSH [cytosol] + HCO3- [cytosol] + serotonin [extracellular] <=> GSH [extracellular] + HCO3- [extracellular] + serotonin [cytosol]
   Genes: SLCO1A2 and SLCO1B3
   Evidence: PMID 14579113

1044. transport of GSH and LTD4 (cytosol to extracellular) (MAR06219)
   GSH [cytosol] + HCO3- [cytosol] + LTD4 [extracellular] <=> GSH [extracellular] + HCO3- [extracellular] + LTD4 [cytosol]
   Genes: SLCO2A1
   Evidence: PMID 11076394, 11076396, 14579113

1045. transport of GSH and leukotriene A4 (cytosol to extracellular) (MAR06221)
   GSH [cytosol] + HCO3- [cytosol] + leukotriene A4 [extracellular] <=> GSH [extracellular] + HCO3- [extracellular] + leukotriene A4 [cytosol]
   Genes: SLCO2A1
   Evidence: PMID 11076394, 11076396, 14579113

1046. transport of GSH and leukotriene B4 (cytosol to extracellular) (MAR06222)
   GSH [cytosol] + HCO3- [cytosol] + leukotriene B4 [extracellular] <=> GSH [extracellular] + HCO3- [extracellular] + leukotriene B4 [cytosol]
   Genes: SLCO2A1
   Evidence: PMID 11076394, 11076396, 14579113

1047. transport of GSH and leukotriene F4 (cytosol to extracellular) (MAR06223)
   GSH [cytosol] + HCO3- [cytosol] + leukotriene F4 [extracellular] <=> GSH [extracellular] + HCO3- [extracellular] + leukotriene F4 [cytosol]
   Evidence: PMID 11076394, 11076396, 14579113

1048. transport of GSH and prostaglandin A1 (cytosol to extracellular) (MAR06224)
   GSH [cytosol] + HCO3- [cytosol] + prostaglandin A1 [extracellular] <=> GSH [extracellular] + HCO3- [extracellular] + prostaglandin A1 [cytosol]
   Genes: SLCO2A1
   Evidence: PMID 11076394, 11076396, 14579113

1049. transport of GSH and prostaglandin A2 (cytosol to extracellular) (MAR06225)
   GSH [cytosol] + HCO3- [cytosol] + prostaglandin A2 [extracellular] <=> GSH [extracellular] + HCO3- [extracellular] + prostaglandin A2 [cytosol]
   Genes: SLCO2A1
   Evidence: PMID 11076394, 11076396, 14579113

1050. transport of GSH and prostaglandin B1 (cytosol to extracellular) (MAR06226)
   GSH [cytosol] + HCO3- [cytosol] + prostaglandin B1 [extracellular] <=> GSH [extracellular] + HCO3- [extracellular] + prostaglandin B1 [cytosol]
   Genes: SLCO2A1
   Evidence: PMID 11076394, 11076396, 14579113

1051. transport of GSH and prostaglandin B2 (cytosol to extracellular) (MAR06227)
   GSH [cytosol] + HCO3- [cytosol] + prostaglandin B2 [extracellular] <=> GSH [extracellular] + HCO3- [extracellular] + prostaglandin B2 [cytosol]
   Genes: SLCO2A1
   Evidence: PMID 11076394, 11076396, 14579113

1052. transport of GSH and prostaglandin C1 (cytosol to extracellular) (MAR06228)
   GSH [cytosol] + HCO3- [cytosol] + prostaglandin C1 [extracellular] <=> GSH [extracellular] + HCO3- [extracellular] + prostaglandin C1 [cytosol]
   Genes: SLCO2A1
   Evidence: PMID 11076394, 11076396, 14579113

1053. transport of GSH and prostaglandin C2 (cytosol to extracellular) (MAR06229)
   GSH [cytosol] + HCO3- [cytosol] + prostaglandin C2 [extracellular] <=> GSH [extracellular] + HCO3- [extracellular] + prostaglandin C2 [cytosol]
   Genes: SLCO2A1
   Evidence: PMID 11076394, 11076396, 14579113

1054. transport of GSH and prostaglandin D1 (cytosol to extracellular) (MAR06230)
   GSH [cytosol] + HCO3- [cytosol] + prostaglandin D1 [extracellular] <=> GSH [extracellular] + HCO3- [extracellular] + prostaglandin D1 [cytosol]
   Genes: SLCO2A1
   Evidence: PMID 11076394, 11076396, 14579113

1055. transport of GSH and prostaglandin D2 (cytosol to extracellular) (MAR06231)
   GSH [cytosol] + HCO3- [cytosol] + prostaglandin D2 [extracellular] <=> GSH [extracellular] + HCO3- [extracellular] + prostaglandin D2 [cytosol]
   Genes: SLCO2A1
   Evidence: PMID 11076394, 11076396, 14579113

1056. transport of GSH and prostaglandin D3 (cytosol to extracellular) (MAR06232)
   GSH [cytosol] + HCO3- [cytosol] + prostaglandin D3 [extracellular] <=> GSH [extracellular] + HCO3- [extracellular] + prostaglandin D3 [cytosol]
   Genes: SLCO2A1
   Evidence: PMID 11076394, 11076396, 14579113

1057. transport of GSH and prostaglandin E1 (cytosol to extracellular) (MAR06233)
   GSH [cytosol] + HCO3- [cytosol] + prostaglandin E1 [extracellular] <=> GSH [extracellular] + HCO3- [extracellular] + prostaglandin E1 [cytosol]
   Genes: SLCO2A1
   Evidence: PMID 11076394, 11076396, 14579113

1058. transport of GSH and prostaglandin E3 (cytosol to extracellular) (MAR06234)
   GSH [cytosol] + HCO3- [cytosol] + prostaglandin E3 [extracellular] <=> GSH [extracellular] + HCO3- [extracellular] + prostaglandin E3 [cytosol]
   Genes: SLCO2A1
   Evidence: PMID 11076394, 11076396, 14579113

1059. transport of GSH and prostaglandin F1alpha (cytosol to extracellular) (MAR06235)
   GSH [cytosol] + HCO3- [cytosol] + prostaglandin F1alpha [extracellular] <=> GSH [extracellular] + HCO3- [extracellular] + prostaglandin F1alpha [cytosol]
   Genes: SLCO2A1
   Evidence: PMID 11076394, 11076396, 14579113

1060. transport of GSH and prostaglandin F2alpha (cytosol to extracellular) (MAR06236)
   GSH [cytosol] + HCO3- [cytosol] + prostaglandin F2alpha [extracellular] <=> GSH [extracellular] + HCO3- [extracellular] + prostaglandin F2alpha [cytosol]
   Genes: SLCO2A1
   Evidence: PMID 11076394, 11076396, 14579113

1061. transport of GSH and prostaglandin F2beta (cytosol to extracellular) (MAR06237)
   GSH [cytosol] + HCO3- [cytosol] + prostaglandin F2beta [extracellular] <=> GSH [extracellular] + HCO3- [extracellular] + prostaglandin F2beta [cytosol]
   Genes: SLCO2A1
   Evidence: PMID 11076394, 11076396, 14579113

1062. transport of GSH and prostaglandin G2 (cytosol to extracellular) (MAR06238)
   GSH [cytosol] + HCO3- [cytosol] + prostaglandin G2 [extracellular] <=> GSH [extracellular] + HCO3- [extracellular] + prostaglandin G2 [cytosol]
   Genes: SLCO2A1
   Evidence: PMID 11076394, 11076396, 14579113

1063. transport of GSH and prostaglandin H2 (cytosol to extracellular) (MAR06239)
   GSH [cytosol] + HCO3- [cytosol] + prostaglandin H2 [extracellular] <=> GSH [extracellular] + HCO3- [extracellular] + prostaglandin H2 [cytosol]
   Genes: SLCO2A1
   Evidence: PMID 11076394, 11076396, 14579113

1064. transport of GSH and prostaglandin I2 (cytosol to extracellular) (MAR06240)
   GSH [cytosol] + HCO3- [cytosol] + prostaglandin I2 [extracellular] <=> GSH [extracellular] + HCO3- [extracellular] + prostaglandin I2 [cytosol]
   Genes: SLCO2A1
   Evidence: PMID 11076394, 11076396, 14579113

1065. transport of S-glutathionyl-2-4-dinitrobenzene (cytosol to extracellular) (MAR06112)
   HCO3- [cytosol] + S-glutathionyl-2-4-dinitrobenzene [cytosol] + thyroxine [extracellular] <=> HCO3- [extracellular] + S-glutathionyl-2-4-dinitrobenzene [extracellular] + thyroxine [cytosol]
   Genes: SLCO1A2 and SLCO1B3
   Evidence: PMID 14579113, 11076396

1066. transport of S-glutathionyl-ethacrynic acid (cytosol to extracellular) (MAR06113)
   HCO3- [cytosol] + S-glutathionyl-ethacrynic acid [cytosol] + thyroxine [extracellular] <=> HCO3- [extracellular] + S-glutathionyl-ethacrynic acid [extracellular] + thyroxine [cytosol]
   Genes: SLCO1A2 and SLCO1B3
   Evidence: PMID 14579113, 11076396

1067. transport of S-glutathionyl-2-4-dinitrobenzene (cytosol to extracellular) (MAR06115)
   HCO3- [cytosol] + S-glutathionyl-2-4-dinitrobenzene [cytosol] + triiodothyronine [extracellular] <=> HCO3- [extracellular] + S-glutathionyl-2-4-dinitrobenzene [extracellular] + triiodothyronine [cytosol]
   Genes: SLCO1A2 and SLCO1B3
   Evidence: PMID 14579113, 11076396

1068. transport of S-glutathionyl-ethacrynic acid (cytosol to extracellular) (MAR06116)
   HCO3- [cytosol] + S-glutathionyl-ethacrynic acid [cytosol] + triiodothyronine [extracellular] <=> HCO3- [extracellular] + S-glutathionyl-ethacrynic acid [extracellular] + triiodothyronine [cytosol]
   Genes: SLCO1A2 and SLCO1B3
   Evidence: PMID 14579113, 11076396

1069. transport of reverse triiodthyronine (cytosol to extracellular) (MAR06118)
   HCO3- [cytosol] + reverse triiodthyronine [extracellular] + S-glutathionyl-2-4-dinitrobenzene [cytosol] <=> HCO3- [extracellular] + reverse triiodthyronine [cytosol] + S-glutathionyl-2-4-dinitrobenzene [extracellular]
   Genes: SLCO1A2 and SLCO1B3
   Evidence: PMID 14579113, 11076396

1070. transport of reverse triiodthyronine (cytosol to extracellular) (MAR06119)
   HCO3- [cytosol] + reverse triiodthyronine [extracellular] + S-glutathionyl-ethacrynic acid [cytosol] <=> HCO3- [extracellular] + reverse triiodthyronine [cytosol] + S-glutathionyl-ethacrynic acid [extracellular]
   Genes: SLCO1A2 and SLCO1B3
   Evidence: PMID 14579113, 11076396

1071. transport of prostaglandin E2 (cytosol to extracellular) (MAR06121)
   HCO3- [cytosol] + prostaglandin E2 [extracellular] + S-glutathionyl-2-4-dinitrobenzene [cytosol] <=> HCO3- [extracellular] + prostaglandin E2 [cytosol] + S-glutathionyl-2-4-dinitrobenzene [extracellular]
   Genes: SLCO1A2 and SLCO1B3
   Evidence: PMID 14579113, 11076396

1072. transport of prostaglandin E2 (cytosol to extracellular) (MAR06122)
   HCO3- [cytosol] + prostaglandin E2 [extracellular] + S-glutathionyl-ethacrynic acid [cytosol] <=> HCO3- [extracellular] + prostaglandin E2 [cytosol] + S-glutathionyl-ethacrynic acid [extracellular]
   Genes: SLCO1A2 and SLCO1B3
   Evidence: PMID 14579113, 11076396

1073. transport of glutathionyl-leukotriene C4 (cytosol to extracellular) (MAR06126)
   glutathionyl-leukotriene C4 [cytosol] + HCO3- [cytosol] + leukotriene C4 [extracellular] <=> glutathionyl-leukotriene C4 [extracellular] + HCO3- [extracellular] + leukotriene C4 [cytosol]
   Genes: SLCO1B1
   Evidence: PMID 14579113, 11076396

1074. transport of dehydroepiandrosterone sulfate (cytosol to extracellular) (MAR06133)
   dehydroepiandrosterone sulfate [extracellular] + glutathionyl-leukotriene C4 [cytosol] + HCO3- [cytosol] <=> dehydroepiandrosterone sulfate [cytosol] + glutathionyl-leukotriene C4 [extracellular] + HCO3- [extracellular]
   Genes: SLCO1B1
   Evidence: PMID 14579113, 11076396

1075. transport of dehydroepiandrosterone sulfate (cytosol to extracellular) (MAR06134)
   dehydroepiandrosterone sulfate [extracellular] + HCO3- [cytosol] + S-glutathionyl-2-4-dinitrobenzene [cytosol] <=> dehydroepiandrosterone sulfate [cytosol] + HCO3- [extracellular] + S-glutathionyl-2-4-dinitrobenzene [extracellular]
   Genes: SLCO1B1
   Evidence: PMID 14579113, 11076396

1076. transport of dehydroepiandrosterone sulfate (cytosol to extracellular) (MAR06135)
   dehydroepiandrosterone sulfate [extracellular] + HCO3- [cytosol] + S-glutathionyl-ethacrynic acid [cytosol] <=> dehydroepiandrosterone sulfate [cytosol] + HCO3- [extracellular] + S-glutathionyl-ethacrynic acid [extracellular]
   Genes: SLCO1B1
   Evidence: PMID 14579113, 11076396

1077. transport of dehydroepiandrosterone sulfate (cytosol to endoplasmic reticulum) (MAR07951)
   dehydroepiandrosterone sulfate [cytosol] <=> dehydroepiandrosterone sulfate [endoplasmic reticulum]

1078. Dhea Transport by ABCa11 (MAR09877)
   ATP [cytosol] + dehydroepiandrosterone sulfate [cytosol] + H2O [cytosol] => ADP [cytosol] + dehydroepiandrosterone sulfate [extracellular] + H+ [cytosol] + Pi [cytosol]
   Genes: ABCC11

1079. transport of dehydroepiandrosterone sulfate (cytosol to extracellular) (MAR06249)
   dehydroepiandrosterone sulfate [extracellular] => dehydroepiandrosterone sulfate [cytosol]
   Genes: ABCC11 or SLCO2B1
   Evidence: PMID 12883891, 12856180, 11023036, 1554704, 18021224, 4553030, 793184, 8725559, 8781017, 12739169

1080. transport of dehydroepiandrosterone sulfate (cytosol to extracellular) (MAR08847)
   dehydroepiandrosterone sulfate [extracellular] + HCO3- [cytosol] => dehydroepiandrosterone sulfate [cytosol] + HCO3- [extracellular]
   Genes: SLCO1A2 or SLCO1B3 or SLCO1B1 or SLCO2B1

1081. transport of leukotriene C4 (cytosol to extracellular) (MAR06127)
   HCO3- [cytosol] + leukotriene C4 [extracellular] + S-glutathionyl-2-4-dinitrobenzene [cytosol] <=> HCO3- [extracellular] + leukotriene C4 [cytosol] + S-glutathionyl-2-4-dinitrobenzene [extracellular]
   Genes: SLCO1B1
   Evidence: PMID 14579113, 11076396

1082. transport of leukotriene C4 (cytosol to extracellular) (MAR06128)
   HCO3- [cytosol] + leukotriene C4 [extracellular] + S-glutathionyl-ethacrynic acid [cytosol] <=> HCO3- [extracellular] + leukotriene C4 [cytosol] + S-glutathionyl-ethacrynic acid [extracellular]
   Genes: SLCO1B1
   Evidence: PMID 14579113, 11076396

1083. transport of glutathionyl-leukotriene C4 and LTD4 (cytosol to extracellular) (MAR06139)
   glutathionyl-leukotriene C4 [cytosol] + HCO3- [cytosol] + LTD4 [extracellular] <=> glutathionyl-leukotriene C4 [extracellular] + HCO3- [extracellular] + LTD4 [cytosol]
   Genes: SLCO1B1
   Evidence: PMID 14579113, 11076396

1084. transport of glutathionyl-leukotriene C4 (cytosol to extracellular) (MAR06145)
   glutathionyl-leukotriene C4 [cytosol] + HCO3- [cytosol] + thromboxane B2 [extracellular] <=> glutathionyl-leukotriene C4 [extracellular] + HCO3- [extracellular] + thromboxane B2 [cytosol]
   Genes: SLCO1B1
   Evidence: PMID 14579113, 11076396

1085. transport of glutathionyl-leukotriene C4 (cytosol to extracellular) (MAR06148)
   glutathionyl-leukotriene C4 [cytosol] + HCO3- [cytosol] + leukotriene A4 [extracellular] <=> glutathionyl-leukotriene C4 [extracellular] + HCO3- [extracellular] + leukotriene A4 [cytosol]
   Genes: SLCO1B1
   Evidence: PMID 14579113, 11076396

1086. transport of glutathionyl-leukotriene C4 (cytosol to extracellular) (MAR06151)
   glutathionyl-leukotriene C4 [cytosol] + HCO3- [cytosol] + leukotriene B4 [extracellular] <=> glutathionyl-leukotriene C4 [extracellular] + HCO3- [extracellular] + leukotriene B4 [cytosol]
   Genes: SLCO1B1
   Evidence: PMID 14579113, 11076396

1087. transport of glutathionyl-leukotriene C4 (cytosol to extracellular) (MAR06154)
   glutathionyl-leukotriene C4 [cytosol] + HCO3- [cytosol] + leukotriene E4 [extracellular] <=> glutathionyl-leukotriene C4 [extracellular] + HCO3- [extracellular] + leukotriene E4 [cytosol]
   Genes: SLCO1B1
   Evidence: PMID 14579113, 11076396

1088. transport of glutathionyl-leukotriene C4 (cytosol to extracellular) (MAR06157)
   glutathionyl-leukotriene C4 [cytosol] + HCO3- [cytosol] + leukotriene F4 [extracellular] <=> glutathionyl-leukotriene C4 [extracellular] + HCO3- [extracellular] + leukotriene F4 [cytosol]
   Genes: SLCO1B1
   Evidence: PMID 14579113, 11076396

1089. transport of glutathionyl-leukotriene C4 (cytosol to extracellular) (MAR06163)
   glutathionyl-leukotriene C4 [cytosol] + HCO3- [cytosol] + prostaglandin A1 [extracellular] <=> glutathionyl-leukotriene C4 [extracellular] + HCO3- [extracellular] + prostaglandin A1 [cytosol]
   Genes: SLCO1B1
   Evidence: PMID 14579113, 11076396

1090. transport of glutathionyl-leukotriene C4 (cytosol to extracellular) (MAR06166)
   glutathionyl-leukotriene C4 [cytosol] + HCO3- [cytosol] + prostaglandin A2 [extracellular] <=> glutathionyl-leukotriene C4 [extracellular] + HCO3- [extracellular] + prostaglandin A2 [cytosol]
   Genes: SLCO1B1
   Evidence: PMID 14579113, 11076396

1091. transport of glutathionyl-leukotriene C4 (cytosol to extracellular) (MAR06169)
   glutathionyl-leukotriene C4 [cytosol] + HCO3- [cytosol] + prostaglandin B1 [extracellular] <=> glutathionyl-leukotriene C4 [extracellular] + HCO3- [extracellular] + prostaglandin B1 [cytosol]
   Genes: SLCO1B1
   Evidence: PMID 14579113, 11076396

1092. transport of glutathionyl-leukotriene C4 (cytosol to extracellular) (MAR06172)
   glutathionyl-leukotriene C4 [cytosol] + HCO3- [cytosol] + prostaglandin B2 [extracellular] <=> glutathionyl-leukotriene C4 [extracellular] + HCO3- [extracellular] + prostaglandin B2 [cytosol]
   Genes: SLCO1B1
   Evidence: PMID 14579113, 11076396

1093. transport of glutathionyl-leukotriene C4 (cytosol to extracellular) (MAR06175)
   glutathionyl-leukotriene C4 [cytosol] + HCO3- [cytosol] + prostaglandin C1 [extracellular] <=> glutathionyl-leukotriene C4 [extracellular] + HCO3- [extracellular] + prostaglandin C1 [cytosol]
   Genes: SLCO1B1
   Evidence: PMID 14579113, 11076396

1094. transport of glutathionyl-leukotriene C4 (cytosol to extracellular) (MAR06178)
   glutathionyl-leukotriene C4 [cytosol] + HCO3- [cytosol] + prostaglandin C2 [extracellular] <=> glutathionyl-leukotriene C4 [extracellular] + HCO3- [extracellular] + prostaglandin C2 [cytosol]
   Genes: SLCO1B1
   Evidence: PMID 14579113, 11076396

1095. transport of glutathionyl-leukotriene C4 (cytosol to extracellular) (MAR06181)
   glutathionyl-leukotriene C4 [cytosol] + HCO3- [cytosol] + prostaglandin D1 [extracellular] <=> glutathionyl-leukotriene C4 [extracellular] + HCO3- [extracellular] + prostaglandin D1 [cytosol]
   Genes: SLCO1B1
   Evidence: PMID 14579113, 11076396

1096. transport of glutathionyl-leukotriene C4 (cytosol to extracellular) (MAR06184)
   glutathionyl-leukotriene C4 [cytosol] + HCO3- [cytosol] + prostaglandin D2 [extracellular] <=> glutathionyl-leukotriene C4 [extracellular] + HCO3- [extracellular] + prostaglandin D2 [cytosol]
   Genes: SLCO1B1
   Evidence: PMID 14579113, 11076396

1097. transport of glutathionyl-leukotriene C4 (cytosol to extracellular) (MAR06187)
   glutathionyl-leukotriene C4 [cytosol] + HCO3- [cytosol] + prostaglandin D3 [extracellular] <=> glutathionyl-leukotriene C4 [extracellular] + HCO3- [extracellular] + prostaglandin D3 [cytosol]
   Genes: SLCO1B1
   Evidence: PMID 14579113, 11076396

1098. transport of glutathionyl-leukotriene C4 (cytosol to extracellular) (MAR06190)
   glutathionyl-leukotriene C4 [cytosol] + HCO3- [cytosol] + prostaglandin E1 [extracellular] <=> glutathionyl-leukotriene C4 [extracellular] + HCO3- [extracellular] + prostaglandin E1 [cytosol]
   Genes: SLCO1B1
   Evidence: PMID 14579113, 11076396

1099. transport of glutathionyl-leukotriene C4 (cytosol to extracellular) (MAR06193)
   glutathionyl-leukotriene C4 [cytosol] + HCO3- [cytosol] + prostaglandin E3 [extracellular] <=> glutathionyl-leukotriene C4 [extracellular] + HCO3- [extracellular] + prostaglandin E3 [cytosol]
   Genes: SLCO1B1
   Evidence: PMID 14579113, 11076396

1100. transport of glutathionyl-leukotriene C4 (cytosol to extracellular) (MAR06196)
   glutathionyl-leukotriene C4 [cytosol] + HCO3- [cytosol] + prostaglandin F1alpha [extracellular] <=> glutathionyl-leukotriene C4 [extracellular] + HCO3- [extracellular] + prostaglandin F1alpha [cytosol]
   Genes: SLCO1B1
   Evidence: PMID 14579113, 11076396

1101. transport of glutathionyl-leukotriene C4 (cytosol to extracellular) (MAR06199)
   glutathionyl-leukotriene C4 [cytosol] + HCO3- [cytosol] + prostaglandin F2alpha [extracellular] <=> glutathionyl-leukotriene C4 [extracellular] + HCO3- [extracellular] + prostaglandin F2alpha [cytosol]
   Genes: SLCO1B1
   Evidence: PMID 14579113, 11076396

1102. transport of glutathionyl-leukotriene C4 (cytosol to extracellular) (MAR06202)
   glutathionyl-leukotriene C4 [cytosol] + HCO3- [cytosol] + prostaglandin F2beta [extracellular] <=> glutathionyl-leukotriene C4 [extracellular] + HCO3- [extracellular] + prostaglandin F2beta [cytosol]
   Genes: SLCO1B1
   Evidence: PMID 14579113, 11076396

1103. transport of glutathionyl-leukotriene C4 (cytosol to extracellular) (MAR06205)
   glutathionyl-leukotriene C4 [cytosol] + HCO3- [cytosol] + prostaglandin G2 [extracellular] <=> glutathionyl-leukotriene C4 [extracellular] + HCO3- [extracellular] + prostaglandin G2 [cytosol]
   Genes: SLCO1B1
   Evidence: PMID 14579113, 11076396

1104. transport of glutathionyl-leukotriene C4 (cytosol to extracellular) (MAR06208)
   glutathionyl-leukotriene C4 [cytosol] + HCO3- [cytosol] + prostaglandin H2 [extracellular] <=> glutathionyl-leukotriene C4 [extracellular] + HCO3- [extracellular] + prostaglandin H2 [cytosol]
   Genes: SLCO1B1
   Evidence: PMID 14579113, 11076396

1105. transport of glutathionyl-leukotriene C4 (cytosol to extracellular) (MAR06211)
   glutathionyl-leukotriene C4 [cytosol] + HCO3- [cytosol] + prostaglandin I2 [extracellular] <=> glutathionyl-leukotriene C4 [extracellular] + HCO3- [extracellular] + prostaglandin I2 [cytosol]
   Genes: SLCO1B1
   Evidence: PMID 14579113, 11076396

1106. transport of LTD4 (cytosol to extracellular) (MAR06140)
   HCO3- [cytosol] + LTD4 [extracellular] + S-glutathionyl-2-4-dinitrobenzene [cytosol] <=> HCO3- [extracellular] + LTD4 [cytosol] + S-glutathionyl-2-4-dinitrobenzene [extracellular]
   Genes: SLCO1B1
   Evidence: PMID 14579113, 11076396

1107. transport of LTD4 and S-glutathionyl-ethacrynic acid (cytosol to extracellular) (MAR06141)
   HCO3- [cytosol] + LTD4 [extracellular] + S-glutathionyl-ethacrynic acid [cytosol] <=> HCO3- [extracellular] + LTD4 [cytosol] + S-glutathionyl-ethacrynic acid [extracellular]
   Genes: SLCO1B1
   Evidence: PMID 14579113, 11076396

1108. transport of S-glutathionyl-2-4-dinitrobenzene (cytosol to extracellular) (MAR06146)
   HCO3- [cytosol] + S-glutathionyl-2-4-dinitrobenzene [cytosol] + thromboxane B2 [extracellular] <=> HCO3- [extracellular] + S-glutathionyl-2-4-dinitrobenzene [extracellular] + thromboxane B2 [cytosol]
   Genes: SLCO1B1
   Evidence: PMID 14579113, 11076396

1109. transport of S-glutathionyl-ethacrynic acid (cytosol to extracellular) (MAR06147)
   HCO3- [cytosol] + S-glutathionyl-ethacrynic acid [cytosol] + thromboxane B2 [extracellular] <=> HCO3- [extracellular] + S-glutathionyl-ethacrynic acid [extracellular] + thromboxane B2 [cytosol]
   Genes: SLCO1B1
   Evidence: PMID 14579113, 11076396

1110. transport of leukotriene A4 (cytosol to extracellular) (MAR06149)
   HCO3- [cytosol] + leukotriene A4 [extracellular] + S-glutathionyl-2-4-dinitrobenzene [cytosol] <=> HCO3- [extracellular] + leukotriene A4 [cytosol] + S-glutathionyl-2-4-dinitrobenzene [extracellular]
   Genes: SLCO1B1
   Evidence: PMID 14579113, 11076396

1111. transport of leukotriene A4 (cytosol to extracellular) (MAR06150)
   HCO3- [cytosol] + leukotriene A4 [extracellular] + S-glutathionyl-ethacrynic acid [cytosol] <=> HCO3- [extracellular] + leukotriene A4 [cytosol] + S-glutathionyl-ethacrynic acid [extracellular]
   Genes: SLCO1B1
   Evidence: PMID 14579113, 11076396

1112. transport of leukotriene B4 (cytosol to extracellular) (MAR06152)
   HCO3- [cytosol] + leukotriene B4 [extracellular] + S-glutathionyl-2-4-dinitrobenzene [cytosol] <=> HCO3- [extracellular] + leukotriene B4 [cytosol] + S-glutathionyl-2-4-dinitrobenzene [extracellular]
   Genes: SLCO1B1
   Evidence: PMID 14579113, 11076396

1113. transport of leukotriene B4 (cytosol to extracellular) (MAR06153)
   HCO3- [cytosol] + leukotriene B4 [extracellular] + S-glutathionyl-ethacrynic acid [cytosol] <=> HCO3- [extracellular] + leukotriene B4 [cytosol] + S-glutathionyl-ethacrynic acid [extracellular]
   Genes: SLCO1B1
   Evidence: PMID 14579113, 11076396

1114. transport of leukotriene E4 (cytosol to extracellular) (MAR06155)
   HCO3- [cytosol] + leukotriene E4 [extracellular] + S-glutathionyl-2-4-dinitrobenzene [cytosol] <=> HCO3- [extracellular] + leukotriene E4 [cytosol] + S-glutathionyl-2-4-dinitrobenzene [extracellular]
   Genes: SLCO1B1
   Evidence: PMID 14579113, 11076396

1115. transport of leukotriene E4 (cytosol to extracellular) (MAR06156)
   HCO3- [cytosol] + leukotriene E4 [extracellular] + S-glutathionyl-ethacrynic acid [cytosol] <=> HCO3- [extracellular] + leukotriene E4 [cytosol] + S-glutathionyl-ethacrynic acid [extracellular]
   Genes: SLCO1B1
   Evidence: PMID 14579113, 11076396

1116. transport of leukotriene F4 (cytosol to extracellular) (MAR06158)
   HCO3- [cytosol] + leukotriene F4 [extracellular] + S-glutathionyl-2-4-dinitrobenzene [cytosol] <=> HCO3- [extracellular] + leukotriene F4 [cytosol] + S-glutathionyl-2-4-dinitrobenzene [extracellular]
   Genes: SLCO1B1
   Evidence: PMID 14579113, 11076396

1117. transport of leukotriene F4 (cytosol to extracellular) (MAR06159)
   HCO3- [cytosol] + leukotriene F4 [extracellular] + S-glutathionyl-ethacrynic acid [cytosol] <=> HCO3- [extracellular] + leukotriene F4 [cytosol] + S-glutathionyl-ethacrynic acid [extracellular]
   Genes: SLCO1B1
   Evidence: PMID 14579113, 11076396

1118. transport of prostaglandin A1 (cytosol to extracellular) (MAR06164)
   HCO3- [cytosol] + prostaglandin A1 [extracellular] + S-glutathionyl-2-4-dinitrobenzene [cytosol] <=> HCO3- [extracellular] + prostaglandin A1 [cytosol] + S-glutathionyl-2-4-dinitrobenzene [extracellular]
   Genes: SLCO1B1
   Evidence: PMID 14579113, 11076396

1119. transport of prostaglandin A1 (cytosol to extracellular) (MAR06165)
   HCO3- [cytosol] + prostaglandin A1 [extracellular] + S-glutathionyl-ethacrynic acid [cytosol] <=> HCO3- [extracellular] + prostaglandin A1 [cytosol] + S-glutathionyl-ethacrynic acid [extracellular]
   Genes: SLCO1B1
   Evidence: PMID 14579113, 11076396

1120. transport of prostaglandin A2 (cytosol to extracellular) (MAR06167)
   HCO3- [cytosol] + prostaglandin A2 [extracellular] + S-glutathionyl-2-4-dinitrobenzene [cytosol] <=> HCO3- [extracellular] + prostaglandin A2 [cytosol] + S-glutathionyl-2-4-dinitrobenzene [extracellular]
   Genes: SLCO1B1
   Evidence: PMID 14579113, 11076396

1121. transport of prostaglandin A2 (cytosol to extracellular) (MAR06168)
   HCO3- [cytosol] + prostaglandin A2 [extracellular] + S-glutathionyl-ethacrynic acid [cytosol] <=> HCO3- [extracellular] + prostaglandin A2 [cytosol] + S-glutathionyl-ethacrynic acid [extracellular]
   Genes: SLCO1B1
   Evidence: PMID 14579113, 11076396

1122. transport of prostaglandin B1 (cytosol to extracellular) (MAR06170)
   HCO3- [cytosol] + prostaglandin B1 [extracellular] + S-glutathionyl-2-4-dinitrobenzene [cytosol] <=> HCO3- [extracellular] + prostaglandin B1 [cytosol] + S-glutathionyl-2-4-dinitrobenzene [extracellular]
   Genes: SLCO1B1
   Evidence: PMID 14579113, 11076396

1123. transport of prostaglandin B1 (cytosol to extracellular) (MAR06171)
   HCO3- [cytosol] + prostaglandin B1 [extracellular] + S-glutathionyl-ethacrynic acid [cytosol] <=> HCO3- [extracellular] + prostaglandin B1 [cytosol] + S-glutathionyl-ethacrynic acid [extracellular]
   Genes: SLCO1B1
   Evidence: PMID 14579113, 11076396

1124. transport of prostaglandin B2 (cytosol to extracellular) (MAR06173)
   HCO3- [cytosol] + prostaglandin B2 [extracellular] + S-glutathionyl-2-4-dinitrobenzene [cytosol] <=> HCO3- [extracellular] + prostaglandin B2 [cytosol] + S-glutathionyl-2-4-dinitrobenzene [extracellular]
   Genes: SLCO1B1
   Evidence: PMID 14579113, 11076396

1125. transport of prostaglandin B2 (cytosol to extracellular) (MAR06174)
   HCO3- [cytosol] + prostaglandin B2 [extracellular] + S-glutathionyl-ethacrynic acid [cytosol] <=> HCO3- [extracellular] + prostaglandin B2 [cytosol] + S-glutathionyl-ethacrynic acid [extracellular]
   Genes: SLCO1B1
   Evidence: PMID 14579113, 11076396

1126. transport of prostaglandin C1 (cytosol to extracellular) (MAR06176)
   HCO3- [cytosol] + prostaglandin C1 [extracellular] + S-glutathionyl-2-4-dinitrobenzene [cytosol] <=> HCO3- [extracellular] + prostaglandin C1 [cytosol] + S-glutathionyl-2-4-dinitrobenzene [extracellular]
   Genes: SLCO1B1
   Evidence: PMID 14579113, 11076396

1127. transport of prostaglandin C1 (cytosol to extracellular) (MAR06177)
   HCO3- [cytosol] + prostaglandin C1 [extracellular] + S-glutathionyl-ethacrynic acid [cytosol] <=> HCO3- [extracellular] + prostaglandin C1 [cytosol] + S-glutathionyl-ethacrynic acid [extracellular]
   Genes: SLCO1B1
   Evidence: PMID 14579113, 11076396

1128. transport of prostaglandin C2 (cytosol to extracellular) (MAR06179)
   HCO3- [cytosol] + prostaglandin C2 [extracellular] + S-glutathionyl-2-4-dinitrobenzene [cytosol] <=> HCO3- [extracellular] + prostaglandin C2 [cytosol] + S-glutathionyl-2-4-dinitrobenzene [extracellular]
   Genes: SLCO1B1
   Evidence: PMID 14579113, 11076396

1129. transport of prostaglandin C2 (cytosol to extracellular) (MAR06180)
   HCO3- [cytosol] + prostaglandin C2 [extracellular] + S-glutathionyl-ethacrynic acid [cytosol] <=> HCO3- [extracellular] + prostaglandin C2 [cytosol] + S-glutathionyl-ethacrynic acid [extracellular]
   Genes: SLCO1B1
   Evidence: PMID 14579113, 11076396

1130. transport of prostaglandin D1 (cytosol to extracellular) (MAR06182)
   HCO3- [cytosol] + prostaglandin D1 [extracellular] + S-glutathionyl-2-4-dinitrobenzene [cytosol] <=> HCO3- [extracellular] + prostaglandin D1 [cytosol] + S-glutathionyl-2-4-dinitrobenzene [extracellular]
   Genes: SLCO1B1
   Evidence: PMID 14579113, 11076396

1131. transport of prostaglandin D1 (cytosol to extracellular) (MAR06183)
   HCO3- [cytosol] + prostaglandin D1 [extracellular] + S-glutathionyl-ethacrynic acid [cytosol] <=> HCO3- [extracellular] + prostaglandin D1 [cytosol] + S-glutathionyl-ethacrynic acid [extracellular]
   Genes: SLCO1B1
   Evidence: PMID 14579113, 11076396

1132. transport of prostaglandin D2 (cytosol to extracellular) (MAR06185)
   HCO3- [cytosol] + prostaglandin D2 [extracellular] + S-glutathionyl-2-4-dinitrobenzene [cytosol] <=> HCO3- [extracellular] + prostaglandin D2 [cytosol] + S-glutathionyl-2-4-dinitrobenzene [extracellular]
   Genes: SLCO1B1
   Evidence: PMID 14579113, 11076396

1133. transport of prostaglandin D2 (cytosol to extracellular) (MAR06186)
   HCO3- [cytosol] + prostaglandin D2 [extracellular] + S-glutathionyl-ethacrynic acid [cytosol] <=> HCO3- [extracellular] + prostaglandin D2 [cytosol] + S-glutathionyl-ethacrynic acid [extracellular]
   Genes: SLCO1B1
   Evidence: PMID 14579113, 11076396

1134. transport of prostaglandin D3 (cytosol to extracellular) (MAR06188)
   HCO3- [cytosol] + prostaglandin D3 [extracellular] + S-glutathionyl-2-4-dinitrobenzene [cytosol] <=> HCO3- [extracellular] + prostaglandin D3 [cytosol] + S-glutathionyl-2-4-dinitrobenzene [extracellular]
   Genes: SLCO1B1
   Evidence: PMID 14579113, 11076396

1135. transport of prostaglandin D3 (cytosol to extracellular) (MAR06189)
   HCO3- [cytosol] + prostaglandin D3 [extracellular] + S-glutathionyl-ethacrynic acid [cytosol] <=> HCO3- [extracellular] + prostaglandin D3 [cytosol] + S-glutathionyl-ethacrynic acid [extracellular]
   Genes: SLCO1B1
   Evidence: PMID 14579113, 11076396

1136. transport of prostaglandin E1 (cytosol to extracellular) (MAR06191)
   HCO3- [cytosol] + prostaglandin E1 [extracellular] + S-glutathionyl-2-4-dinitrobenzene [cytosol] <=> HCO3- [extracellular] + prostaglandin E1 [cytosol] + S-glutathionyl-2-4-dinitrobenzene [extracellular]
   Genes: SLCO1B1
   Evidence: PMID 14579113, 11076396